One subsystem of AGORA2 Escherichia coli KTE205, a genome-scale metabolic model of Escherichia coli KTE205, version 2.01: 3 reactions and 9 genes.

1. Superoxide Dismutase, EC 1.15.1.1
   2 H+ + 2 superoxide → Hydrogen peroxide + O2  (cytosol)
   Genes: A15K_RS04225 or (A15K_RS17135 or WP_000007283.1) or A15K_RS17180 or WP_001298528.1

2. hydrogen peroxide reductase (thioredoxin), EC 1.11.1.7
   Hydrogen peroxide + Reduced thioredoxin → 2 H2O + Oxidized thioredoxin  (cytosol)
   Genes: WP_001267176.1 or A15K_RS04990

3. Hydrogen-Peroxide:Hydrogen-Peroxide Oxidoreductase Ec:1.11.1.6
   2 Hydrogen peroxide → 2 H2O + O2  (cytosol)
   Genes: (A15K_RS03830 or A15K_RS16770) or (A15K_RS03830 or A15K_RS16770)

Genes: A15K_RS04225, A15K_RS17135, WP_000007283.1, A15K_RS17180, WP_001298528.1, WP_001267176.1, A15K_RS04990, A15K_RS03830, A15K_RS16770

Subsystem: ROS detoxification